# Microbial metabolism in diverse environments - Brevundimonas vesicularis (part 1 of 2)
KEGG pathway bvc01120
Organism: Brevundimonas vesicularis (Prokaryotes > Bacteria > Alphaproteobacteria > Brevundimonas)
The steps and any description are KEGG's general ones. This genome's genes are matched to them by orthology.
Class: Pathway map

[Pentose phosphate pathway, non-oxidative phase, fructose-6P => ribose-5P (module M00007, complete in this genome)]
Step 1: D-Fructose 6-phosphate + D-Glyceraldehyde 3-phosphate <=> D-Erythrose 4-phosphate + D-Xylulose 5-phosphate (R01067, EC 2.2.1.1). Catalysed by transketolase: tkt (CEP68_03965).
Step 2: D-Erythrose 4-phosphate + D-Fructose 6-phosphate <=> Sedoheptulose 7-phosphate + D-Glyceraldehyde 3-phosphate. Sedoheptulose 7-phosphate + D-Glyceraldehyde 3-phosphate <=> D-Erythrose 4-phosphate + D-Fructose 6-phosphate (R08575, EC 2.2.1.2). Catalysed by transaldolase: fsa (CEP68_06035).
Step 3: Sedoheptulose 7-phosphate + D-Glyceraldehyde 3-phosphate <=> D-Ribose 5-phosphate + D-Xylulose 5-phosphate (R01641, EC 2.2.1.1). Catalysed by transketolase: tkt.
Step 4: D-Xylulose 5-phosphate <=> D-Ribulose 5-phosphate. D-Ribulose 5-phosphate <=> D-Xylulose 5-phosphate (R01529, EC 5.1.3.1). Catalysed by ribulose-phosphate 3-epimerase: CEP68_07920.
Step 5: D-Ribulose 5-phosphate <=> D-Ribose 5-phosphate. D-Ribose 5-phosphate <=> D-Ribulose 5-phosphate (R01056, EC 5.3.1.6). Catalysed by ribose 5-phosphate isomerase A: CEP68_09075, CEP68_14930.

[Entner-Doudoroff pathway, glucose-6P => glyceraldehyde-3P + pyruvate (module M00008, complete in this genome)]
Step 1: beta-D-Glucose 6-phosphate <=> D-Glucono-1,5-lactone 6-phosphate. beta-D-Glucose 6-phosphate + NADP+ <=> D-Glucono-1,5-lactone 6-phosphate + NADPH + H+ (R02736, EC 1.1.1.363, 1.1.1.49). Catalysed by glucose-6-phosphate 1-dehydrogenase: zwf (CEP68_04730).
Step 2: D-Glucono-1,5-lactone 6-phosphate <=> 6-Phospho-D-gluconate. D-Glucono-1,5-lactone 6-phosphate + H2O <=> 6-Phospho-D-gluconate (R02035, EC 3.1.1.31). Catalysed by 6-phosphogluconolactonase: pgl (CEP68_04735).
Step 3: 6-Phospho-D-gluconate <=> 2-Dehydro-3-deoxy-6-phospho-D-gluconate. 6-Phospho-D-gluconate <=> 2-Dehydro-3-deoxy-6-phospho-D-gluconate + H2O (R02036, EC 4.2.1.12). Catalysed by phosphogluconate dehydratase: CEP68_04740.
Step 4: 2-Dehydro-3-deoxy-6-phospho-D-gluconate <=> D-Glyceraldehyde 3-phosphate + Pyruvate (R05605, EC 4.1.2.14). Catalysed by 2-dehydro-3-deoxyphosphogluconate aldolase / (4S)-4-hydroxy-2-oxoglutarate aldolase: CEP68_04785.

[Assimilatory sulfate reduction, sulfate => H2S (module M00176, complete in this genome)]
Step 1: Sulfate <=> Adenylyl sulfate. ATP + Sulfate <=> Diphosphate + Adenylyl sulfate (R00529, EC 2.7.7.4). Catalysed by bifunctional enzyme CysN/CysC: CEP68_10575; sulfate adenylyltransferase subunit 2: CEP68_10580.
Step 2: Adenylyl sulfate <=> 3'-Phosphoadenylyl sulfate. ATP + Adenylyl sulfate <=> ADP + 3'-Phosphoadenylyl sulfate (R00509, EC 2.7.1.25). Catalysed by bifunctional enzyme CysN/CysC: CEP68_10575.
Step 3: 3'-Phosphoadenylyl sulfate <=> Sulfite. Thioredoxin + 3'-Phosphoadenylyl sulfate <=> Thioredoxin disulfide + Sulfite + Adenosine 3',5'-bisphosphate (R02021, EC 1.8.4.8). Catalysed by phosphoadenosine phosphosulfate reductase: CEP68_03205.
Step 4: Sulfite <=> Hydrogen sulfide. Hydrogen sulfide + 3 NADP+ + 3 H2O <=> Sulfite + 3 NADPH + 3 H+ (R00858, EC 1.8.1.2). Catalysed by sulfite reductase (NADPH) flavoprotein alpha-component: CEP68_04630; sulfite reductase (NADPH) hemoprotein beta-component: CEP68_03210.

[CAM (Crassulacean acid metabolism), dark (module M00168, complete in this genome)]
Step 1: Phosphoenolpyruvate + CO2 <=> Oxaloacetate. Orthophosphate + Oxaloacetate <=> H2O + Phosphoenolpyruvate + CO2 (R00345, EC 4.1.1.31). Catalysed by phosphoenolpyruvate carboxylase: CEP68_06665.
Step 2: Oxaloacetate <=> (S)-Malate. (S)-Malate + NAD+ <=> Oxaloacetate + NADH + H+ (R00342, EC 1.1.1.37). Catalysed by malate dehydrogenase: mdh (CEP68_06805).

[CAM (Crassulacean acid metabolism), light (module M00169, complete in this genome)]
Step 1: (S)-Malate <=> Pyruvate + CO2. (S)-Malate + NADP+ <=> Pyruvate + CO2 + NADPH + H+ (R00216, EC 1.1.1.40). Catalysed by malate dehydrogenase (oxaloacetate-decarboxylating)(NADP+): CEP68_08065.
Step 2: Pyruvate <=> Phosphoenolpyruvate. ATP + Pyruvate + Orthophosphate <=> AMP + Phosphoenolpyruvate + Diphosphate (R00206, EC 2.7.9.1). Catalysed by pyruvate, orthophosphate dikinase: CEP68_03785.

[Reductive pentose phosphate cycle (Calvin cycle) (module M00165, partly present)]
Step 1: CO2 + D-Ribulose 1,5-bisphosphate <=> 3-Phospho-D-glycerate. Reaction R00024. No gene is listed for this step.
Step 2: 3-Phospho-D-glycerate <=> 3-Phospho-D-glyceroyl phosphate. ATP + 3-Phospho-D-glycerate <=> ADP + 3-Phospho-D-glyceroyl phosphate (R01512, EC 2.7.2.3). Catalysed by phosphoglycerate kinase: pgk (CEP68_12210).
Step 3: 3-Phospho-D-glyceroyl phosphate <=> D-Glyceraldehyde 3-phosphate. D-Glyceraldehyde 3-phosphate + Orthophosphate + NAD+ <=> 3-Phospho-D-glyceroyl phosphate + NADH + H+ (R01061, EC 1.2.1.12). Catalysed by glyceraldehyde 3-phosphate dehydrogenase (phosphorylating): gap (CEP68_09070), gap (CEP68_12220).
Step 4: D-Glyceraldehyde 3-phosphate <=> Glycerone phosphate (R01015, EC 5.3.1.1). Catalysed by triosephosphate isomerase (TIM): CEP68_00175.
Step 5: D-Glyceraldehyde 3-phosphate + Glycerone phosphate <=> D-Fructose 1,6-bisphosphate. D-Fructose 1,6-bisphosphate <=> Glycerone phosphate + D-Glyceraldehyde 3-phosphate (R01068, EC 4.1.2.13). Catalysed by fructose-bisphosphate aldolase, class II: CEP68_12205.
Step 6: D-Fructose 1,6-bisphosphate <=> D-Fructose 6-phosphate. D-Fructose 1,6-bisphosphate + H2O <=> D-Fructose 6-phosphate + Orthophosphate (R00762, EC 3.1.3.11). Catalysed by fructose-1,6-bisphosphatase I: CEP68_13305.
Step 7: D-Fructose 6-phosphate + D-Glyceraldehyde 3-phosphate <=> D-Erythrose 4-phosphate + D-Xylulose 5-phosphate. Reaction R01067 (tkt), as in step 1 of module M00007.
Step 8: D-Erythrose 4-phosphate + Glycerone phosphate <=> Sedoheptulose 1,7-bisphosphate. Sedoheptulose 1,7-bisphosphate <=> Glycerone phosphate + D-Erythrose 4-phosphate (R01829, EC 4.1.2.13). Catalysed by fructose-bisphosphate aldolase, class II: CEP68_12205.
Step 9: From the product of step 7: D-Erythrose 4-phosphate + D-Fructose 6-phosphate <=> Sedoheptulose 7-phosphate + D-Glyceraldehyde 3-phosphate. Reaction R08575 (fsa), as in step 2 of module M00007.
Step 10: From the product of step 8: Sedoheptulose 1,7-bisphosphate <=> Sedoheptulose 7-phosphate. Reaction R01845. No gene is listed for this step.
Step 11: Sedoheptulose 7-phosphate + D-Glyceraldehyde 3-phosphate <=> D-Ribose 5-phosphate + D-Xylulose 5-phosphate. Reaction R01641 (tkt), as in step 3 of module M00007.
Step 12: D-Ribose 5-phosphate <=> D-Ribulose 5-phosphate. Reaction R01056 (CEP68_09075, CEP68_14930), as in step 5 of module M00007.
Step 13: From the product of step 11: D-Xylulose 5-phosphate <=> D-Ribulose 5-phosphate. Reaction R01529 (CEP68_07920), as in step 4 of module M00007.
Step 14: D-Ribulose 5-phosphate <=> D-Ribulose 1,5-bisphosphate. Reaction R01523. No gene is listed for this step.

[Pentose phosphate pathway (Pentose phosphate cycle) (module M00004, partly present)]
Step 1: beta-D-Glucose 6-phosphate <=> D-Glucono-1,5-lactone 6-phosphate. Reaction R02736 (zwf), as in step 1 of module M00008. Alternatively: beta-D-Glucose 6-phosphate + NAD+ <=> D-Glucono-1,5-lactone 6-phosphate + NADH + H+ (R10907, EC 1.1.1.363). Catalysed by glucose-6-phosphate 1-dehydrogenase: zwf.
Step 2: D-Glucono-1,5-lactone 6-phosphate <=> 6-Phospho-D-gluconate. Reaction R02035 (pgl), as in step 2 of module M00008.
Step 3: 6-Phospho-D-gluconate <=> D-Ribulose 5-phosphate. Reaction R01528 or R10221. No gene is listed for this step.
Step 4: D-Ribulose 5-phosphate <=> D-Xylulose 5-phosphate. Reaction R01529 (CEP68_07920), as in step 4 of module M00007.
Step 5: From the product of step 3: D-Ribulose 5-phosphate <=> D-Ribose 5-phosphate. Reaction R01056 (CEP68_09075, CEP68_14930), as in step 5 of module M00007.
Step 6: D-Ribose 5-phosphate + D-Xylulose 5-phosphate <=> Sedoheptulose 7-phosphate + D-Glyceraldehyde 3-phosphate. Reaction R01641 (tkt), as in step 3 of module M00007.
Step 7: Sedoheptulose 7-phosphate + D-Glyceraldehyde 3-phosphate <=> D-Erythrose 4-phosphate + D-Fructose 6-phosphate. Reaction R08575 (fsa), as in step 2 of module M00007.
Step 8: D-Erythrose 4-phosphate + D-Xylulose 5-phosphate <=> D-Fructose 6-phosphate + D-Glyceraldehyde 3-phosphate. Reaction R01067 (tkt), as in step 1 of module M00007.
Step 9: D-Fructose 6-phosphate <=> alpha-D-Glucose 6-phosphate. alpha-D-Glucose 6-phosphate <=> D-Fructose 6-phosphate (R13199, EC 5.3.1.9). Catalysed by glucose-6-phosphate isomerase: CEP68_09850.
Step 10: alpha-D-Glucose 6-phosphate <=> beta-D-Glucose 6-phosphate (R02739, EC 5.3.1.9). Catalysed by glucose-6-phosphate isomerase: CEP68_09850.

[Reductive citrate cycle (Arnon-Buchanan cycle) (module M00173, partly present)]
Step 1: Acetyl-CoA <=> Pyruvate. Reaction R01196 or R10866. No gene is listed for this step.
Step 2: Pyruvate <=> Phosphoenolpyruvate. Reaction R00206 (CEP68_03785), as in step 2 of module M00169.
Step 3: Phosphoenolpyruvate <=> Oxaloacetate. Reaction R00345 (CEP68_06665), as in step 1 of module M00168.
Step 4: Oxaloacetate <=> (S)-Malate. Reaction R00342 (mdh), as in step 2 of module M00168.
Step 5: (S)-Malate <=> Fumarate. (S)-Malate <=> Fumarate + H2O (R01082, EC 4.2.1.2). Catalysed by fumarate hydratase, class II: fumC (CEP68_16300).
Step 6: Fumarate <=> Succinate. Quinone + Succinate <=> Hydroquinone + Fumarate (R02164, EC 1.3.5.1). Catalysed by succinate dehydrogenase flavoprotein subunit: CEP68_08195; succinate dehydrogenase iron-sulfur subunit: CEP68_08200; succinate dehydrogenase cytochrome b subunit: sdhC (CEP68_08185); succinate dehydrogenase membrane anchor subunit: sdhD (CEP68_08190).
Step 7: Succinate <=> Succinyl-CoA. ATP + Succinate + CoA <=> ADP + Orthophosphate + Succinyl-CoA (R00405, EC 6.2.1.5). Catalysed by succinyl-CoA synthetase alpha subunit: CEP68_09695; succinyl-CoA synthetase beta subunit: CEP68_09690.
Step 8: Succinyl-CoA <=> 2-Oxoglutarate. Reaction R01197. No gene is listed for this step.
Step 9: 2-Oxoglutarate <=> Isocitrate. Isocitrate + NADP+ <=> 2-Oxoglutarate + CO2 + NADPH + H+ (R00267, EC 1.1.1.42). Catalysed by isocitrate dehydrogenase: CEP68_08150.
Step 10: Isocitrate <=> cis-Aconitate. Isocitrate <=> cis-Aconitate + H2O (R01900, EC 4.2.1.3). Catalysed by aconitate hydratase: acnA (CEP68_06895).
Step 11: cis-Aconitate <=> Citrate. Citrate <=> cis-Aconitate + H2O (R01325, EC 4.2.1.3). Catalysed by aconitate hydratase: acnA.
Step 12: Citrate <=> (3S)-Citryl-CoA. Reaction R01322. No gene is listed for this step.
Step 13: (3S)-Citryl-CoA <=> Oxaloacetate + Acetyl-CoA. Reaction R00354. No gene is listed for this step.

[Ethylmalonyl pathway (module M00373, partly present)]
Step 1: Acetyl-CoA <=> Acetoacetyl-CoA. 2 Acetyl-CoA <=> CoA + Acetoacetyl-CoA (R00238, EC 2.3.1.9). Catalysed by acetyl-CoA C-acetyltransferase: CEP68_04390, CEP68_04435, CEP68_04455, CEP68_05370, CEP68_06735, CEP68_09190, CEP68_09915.
Step 2: Acetoacetyl-CoA <=> (R)-3-Hydroxybutanoyl-CoA. (R)-3-Hydroxybutanoyl-CoA + NADP+ <=> Acetoacetyl-CoA + NADPH + H+ (R01977, EC 1.1.1.36). Catalysed by acetoacetyl-CoA reductase: CEP68_11710.
Step 3: (R)-3-Hydroxybutanoyl-CoA <=> Crotonoyl-CoA. (R)-3-Hydroxybutanoyl-CoA <=> Crotonoyl-CoA + H2O (R03027, EC 4.2.1.55). Catalysed by 3-hydroxybutyryl-CoA dehydratase: CEP68_12945.
Step 4: Crotonoyl-CoA <=> (2S)-Ethylmalonyl-CoA. Reaction R09291. No gene is listed for this step.
Step 5: (2S)-Ethylmalonyl-CoA <=> (2R)-Ethylmalonyl-CoA (R09979, EC 5.1.99.1). Catalysed by methylmalonyl-CoA/ethylmalonyl-CoA epimerase: mce (CEP68_13120).
Step 6: (2R)-Ethylmalonyl-CoA <=> (2S)-Methylsuccinyl-CoA. Reaction R09292. No gene is listed for this step.
Step 7: (2S)-Methylsuccinyl-CoA <=> 2-Methylfumaryl-CoA. Reaction R09293. No gene is listed for this step.
Step 8: 2-Methylfumaryl-CoA <=> L-erythro-3-Methylmalyl-CoA. Reaction R05076. No gene is listed for this step.
Step 9: L-erythro-3-Methylmalyl-CoA <=> Propanoyl-CoA + Glyoxylate. Reaction R00934. No gene is listed for this step.
Step 10: Glyoxylate <=> L-Malyl-CoA. Reaction R00473. No gene is listed for this step.
Step 11: L-Malyl-CoA <=> (S)-Malate. L-Malyl-CoA + H2O <=> (S)-Malate + CoA (R10612, EC 3.1.2.30). Catalysed by (3S)-malyl-CoA thioesterase: CEP68_03750.
Step 12: From the product of step 9: Propanoyl-CoA <=> (S)-Methylmalonyl-CoA. ATP + Propanoyl-CoA + HCO3- <=> ADP + Orthophosphate + (S)-Methylmalonyl-CoA (R01859, EC 6.4.1.3). Catalysed by propionyl-CoA carboxylase alpha subunit: CEP68_13105; propionyl-CoA carboxylase beta subunit: CEP68_13095.
Step 13: (S)-Methylmalonyl-CoA <=> (R)-Methylmalonyl-CoA. (R)-Methylmalonyl-CoA <=> (S)-Methylmalonyl-CoA (R02765, EC 5.1.99.1). Catalysed by methylmalonyl-CoA/ethylmalonyl-CoA epimerase: mce.
Step 14: (R)-Methylmalonyl-CoA <=> Succinyl-CoA (R00833, EC 5.4.99.2). Catalysed by methylmalonyl-CoA mutase: CEP68_13110, CEP68_13115.

[Dimethylsulfoniopropionate (DMSP) degradation, demethylation pathway, DMSP => methanethiol (module M00990, partly present)]
Step 1: S,S-Dimethyl-beta-propiothetin <=> 3-(Methylthio)propanoate. Reaction R10333. No gene is listed for this step.
Step 2: 3-(Methylthio)propanoate <=> 3-(Methylthio)propanoyl-CoA. ATP + 3-(Methylthio)propanoate + CoA <=> AMP + Diphosphate + 3-(Methylthio)propanoyl-CoA (R10820, EC 6.2.1.44). Catalysed by 3-(methylthio)propionyl---CoA ligase: CEP68_15125.
Step 3: 3-(Methylthio)propanoyl-CoA <=> 3-(Methylthio)acryloyl-CoA. 3-(Methylthio)propanoyl-CoA + Acceptor <=> 3-(Methylthio)acryloyl-CoA + Reduced acceptor (R11130, EC 1.3.99.41). Catalysed by 3-(methylsulfanyl)propanoyl-CoA dehydrogenase: CEP68_00140, CEP68_11775.
Step 4: 3-(Methylthio)acryloyl-CoA <=> Methanethiol + Acetaldehyde. Reaction R10936. No gene is listed for this step.

[Further reactions]
  Acetyl-CoA <=> Malonyl-CoA. ATP + Acetyl-CoA + HCO3- <=> ADP + Orthophosphate + Malonyl-CoA (R00742, EC 6.4.1.2). Catalysed by acetyl-CoA carboxylase, biotin carboxylase subunit: accC (CEP68_15085); acetyl-CoA carboxylase carboxyl transferase subunit alpha: CEP68_01065; acetyl-CoA carboxylase carboxyl transferase subunit beta: CEP68_05535; acetyl-CoA carboxylase biotin carboxyl carrier protein: accB (CEP68_15090).
  3-Hydroxypropionyl-CoA <=> Propenoyl-CoA. 3-Hydroxypropionyl-CoA <=> Propenoyl-CoA + H2O (R03045, EC 4.2.1.17). Catalysed by 3-hydroxyacyl-CoA dehydrogenase / enoyl-CoA hydratase / 3-hydroxybutyryl-CoA epimerase: CEP68_06740.
  Crotonoyl-CoA <=> (S)-3-Hydroxybutanoyl-CoA. (S)-3-Hydroxybutanoyl-CoA <=> Crotonoyl-CoA + H2O (R03026, EC 4.2.1.17). Catalysed by 3-hydroxyacyl-CoA dehydrogenase / enoyl-CoA hydratase / 3-hydroxybutyryl-CoA epimerase: CEP68_06740.
  (S)-3-Hydroxybutanoyl-CoA <=> Acetoacetyl-CoA. (S)-3-Hydroxybutanoyl-CoA + NAD+ <=> Acetoacetyl-CoA + NADH + H+ (R01975, EC 1.1.1.35). Catalysed by 3-hydroxyacyl-CoA dehydrogenase / enoyl-CoA hydratase / 3-hydroxybutyryl-CoA epimerase: CEP68_06740; 3-hydroxyacyl-CoA dehydrogenase: CEP68_04500.
  Oxaloacetate + Acetyl-CoA <=> Citrate. Citrate + CoA <=> Acetyl-CoA + H2O + Oxaloacetate (R00351, EC 2.3.3.1). Catalysed by citrate synthase: gltA (CEP68_00225).
  Isocitrate <=> Oxalosuccinate. Isocitrate + NADP+ <=> Oxalosuccinate + NADPH + H+ (R01899, EC 1.1.1.42). Catalysed by isocitrate dehydrogenase: CEP68_08150.
  Oxalosuccinate <=> 2-Oxoglutarate. Oxalosuccinate <=> 2-Oxoglutarate + CO2 (R00268, EC 1.1.1.42). Catalysed by isocitrate dehydrogenase: CEP68_08150.
  2-Oxoglutarate <=> L-Glutamate. L-Glutamate + NADP+ + H2O <=> 2-Oxoglutarate + Ammonia + NADPH + H+ (R00248, EC 1.4.1.13). Catalysed by glutamate synthase (NADPH) large chain: CEP68_11360; glutamate synthase (NADPH) small chain: CEP68_11365.
  5-Oxopentanoate <=> Glutarate. 5-Oxopentanoate + NAD+ + H2O <=> Glutarate + NADH + H+ (R02401, EC 1.2.1.20). Catalysed by succinate-semialdehyde dehydrogenase / glutarate-semialdehyde dehydrogenase: CEP68_06890, CEP68_10035.
  2-Oxoadipate <=> (R)-2-Hydroxyglutarate. 2-Oxoadipate + Oxygen <=> (R)-2-Hydroxyglutarate + CO2 (R13011, EC 1.13.11.93). Catalysed by 2-oxoadipate dioxygenase/decarboxylase: CEP68_12505.
  Glycine <=> L-Serine. 5,10-Methylenetetrahydrofolate + Glycine + H2O <=> Tetrahydrofolate + L-Serine (R00945, EC 2.1.2.1). Catalysed by glycine hydroxymethyltransferase: glyA (CEP68_00070).
  Hydroxypyruvate <=> D-Glycerate. D-Glycerate + NAD+ <=> Hydroxypyruvate + NADH + H+ (R01388, EC 1.1.1.26). Catalysed by glyoxylate reductase: CEP68_06515.
  2-Phospho-D-glycerate <=> Phosphoenolpyruvate. 2-Phospho-D-glycerate <=> Phosphoenolpyruvate + H2O (R00658, EC 4.2.1.11). Catalysed by enolase 1/2/3: CEP68_16200.
  trans-Cinnamate <=> cis-3-(3-Carboxyethenyl)-3,5-cyclohexadiene-1,2-diol. trans-Cinnamate + Oxygen + NADH + H+ <=> cis-3-(3-Carboxyethenyl)-3,5-cyclohexadiene-1,2-diol + NAD+ (R06783, EC 1.14.12.19). Catalysed by 3-phenylpropionate/trans-cinnamate dioxygenase ferredoxin reductase component: CEP68_04465, CEP68_04685.
  2-(1,2-Epoxy-1,2-dihydrophenyl)acetyl-CoA <=> 2-Oxepin-2(3H)-ylideneacetyl-CoA (R09837, EC 5.3.3.18). Catalysed by 2-(1,2-epoxy-1,2-dihydrophenyl)acetyl-CoA isomerase: CEP68_12395.
  3-Oxo-5,6-dehydrosuberyl-CoA <=> 5-Carboxy-2-pentenoyl-CoA. 3-Oxo-5,6-dehydrosuberyl-CoA + CoA <=> 5-Carboxy-2-pentenoyl-CoA + Acetyl-CoA (R09839, EC 2.3.1.223). Catalysed by 2-(1,2-epoxy-1,2-dihydrophenyl)acetyl-CoA isomerase: CEP68_12395.
  5-Carboxy-2-pentenoyl-CoA <=> (3S)-3-Hydroxyadipyl-CoA. 5-Carboxy-2-pentenoyl-CoA + H2O <=> (3S)-3-Hydroxyadipyl-CoA (R06942, EC 4.2.1.17). Catalysed by 3-hydroxyacyl-CoA dehydrogenase / enoyl-CoA hydratase / 3-hydroxybutyryl-CoA epimerase: CEP68_06740.
  (3S)-3-Hydroxyadipyl-CoA <=> 3-Oxoadipyl-CoA. (3S)-3-Hydroxyadipyl-CoA + NAD+ <=> 3-Oxoadipyl-CoA + NADH + H+ (R06941, EC 1.1.1.157, 1.1.1.35). Catalysed by 3-hydroxybutyryl-CoA dehydrogenase: CEP68_06405; 3-hydroxyacyl-CoA dehydrogenase / enoyl-CoA hydratase / 3-hydroxybutyryl-CoA epimerase: CEP68_06740.
  Acetate <=> Acetyl-CoA. ATP + Acetate + CoA <=> AMP + Diphosphate + Acetyl-CoA (R00235, EC 6.2.1.1). Catalysed by acetyl-CoA synthetase: acs (CEP68_10470).
  10-Formyltetrahydrofolate <=> 5,10-Methenyltetrahydrofolate. 5,10-Methenyltetrahydrofolate + H2O <=> 10-Formyltetrahydrofolate + H+ (R01655, EC 3.5.4.9). Catalysed by methylenetetrahydrofolate dehydrogenase (NADP+) / methenyltetrahydrofolate cyclohydrolase: CEP68_15355.
  5,10-Methenyltetrahydrofolate <=> 5,10-Methylenetetrahydrofolate. 5,10-Methylenetetrahydrofolate + NADP+ <=> 5,10-Methenyltetrahydrofolate + NADPH (R01220, EC 1.5.1.5). Catalysed by methylenetetrahydrofolate dehydrogenase (NADP+) / methenyltetrahydrofolate cyclohydrolase: CEP68_15355.
  5,10-Methylenetetrahydrofolate <=> 5-Methyltetrahydrofolate. 5-Methyltetrahydrofolate + NAD+ <=> 5,10-Methylenetetrahydrofolate + NADH + H+ (R07168, EC 1.5.1.54). Catalysed by methylenetetrahydrofolate reductase (NADH): metF (CEP68_15170).
  (2R)-3-Sulfolactate <=> 3-Sulfopyruvate. (2R)-3-Sulfolactate + NAD+ <=> 3-Sulfopyruvate + NADH + H+ (R07136, EC 1.1.1.37). Catalysed by malate dehydrogenase: mdh.
  L-Aspartate <=> 4-Phospho-L-aspartate. ATP + L-Aspartate <=> ADP + 4-Phospho-L-aspartate (R00480, EC 2.7.2.4). Catalysed by aspartate kinase: CEP68_09755.
  4-Phospho-L-aspartate <=> L-Aspartate 4-semialdehyde. L-Aspartate 4-semialdehyde + Orthophosphate + NADP+ <=> 4-Phospho-L-aspartate + NADPH + H+ (R02291, EC 1.2.1.11). Catalysed by aspartate-semialdehyde dehydrogenase: CEP68_06495, CEP68_06820.
  3-Oxopropanoate <=> Acetyl-CoA. 3-Oxopropanoate + CoA + NAD+ <=> Acetyl-CoA + CO2 + NADH + H+ (R00705, EC 1.2.1.18, 1.2.1.27). Catalysed by malonate-semialdehyde dehydrogenase (acetylating) / methylmalonate-semialdehyde dehydrogenase: mmsA (CEP68_01625).
  3-Oxopropanoate <=> Acetyl-CoA. 3-Oxopropanoate + CoA + NADP+ <=> Acetyl-CoA + CO2 + NADPH + H+ (R00706, EC 1.2.1.18). Catalysed by malonate-semialdehyde dehydrogenase (acetylating) / methylmalonate-semialdehyde dehydrogenase: mmsA.
  (Z)-But-2-ene-1,2,3-tricarboxylate <=> (2S,3R)-3-Hydroxybutane-1,2,3-tricarboxylate. (2S,3R)-3-Hydroxybutane-1,2,3-tricarboxylate <=> (Z)-But-2-ene-1,2,3-tricarboxylate + H2O (R04425, EC 4.2.1.99). Catalysed by aconitate hydratase A / 2-methylisocitrate dehydratase: acnA.
  Acetaldehyde <=> Acetate. Acetaldehyde + NAD+ + H2O <=> Acetate + NADH + H+ (R00710, EC 1.2.1.3). Catalysed by aldehyde dehydrogenase (NAD+): CEP68_04985.
  Acetaldehyde <=> Acetate. Acetaldehyde + NADP+ + H2O <=> Acetate + NADPH + H+ (R00711, EC 1.2.1.-). Catalysed by aldehyde dehydrogenase: CEP68_14900.
  Glycolate <=> Glyoxylate. Glycolate + NAD+ <=> Glyoxylate + NADH + H+ (R00717, EC 1.1.1.26). Catalysed by glyoxylate reductase: CEP68_06515.
